L-serine biosynthesis I in an organism or community that the file does not name
Subsystem of EL (cumbof/muODE), a genome-scale metabolic model of an organism or community that the file does not name. It holds 5 reactions and 3 genes.

reaction | equation | compartment | EC | gene rule | PMID
O-phospho-L-serine phosphohydrolase | H2O + phosphoserine -> Phosphate + L-Serine | cytosol | 3.1.3.3 | CP001726_1_1443 | -
3-Phospho-D-glycerate:NAD+ 2-oxidoreductase | NAD + 3-Phosphoglycerate <-> H+ + NADH + 3-Phosphonooxypyruvate | cytosol | 1.1.1.95 | CP001726_1_1869 | -
3-Phosphoserine:2-oxoglutarate aminotransferase | 2-Oxoglutarate + phosphoserine <-> L-Glutamate + 3-Phosphonooxypyruvate | cytosol | 2.6.1.52 | CP001726_1_1322 | -
O-Phospho-4-hydroxy-L-threonine:2-oxoglutarate aminotransferase | 2-Oxoglutarate + 4-(Phosphonooxy)-threonine <-> L-Glutamate + 2-Oxo-3-hydroxy-4-phosphobutanoate | cytosol | 2.6.1.52 | CP001726_1_1322 | -
D-O-Phosphoserine phosphohydrolase | H2O + D-O-Phosphoserine -> Phosphate + D-Serine | cytosol | 3.1.3.3 | CP001726_1_1443 | -